AGORA2 Salmonella enterica subsp enterica serovar Poona str 2010K 2244: Nucleotide sugar metabolism
Organism: Salmonella enterica subsp enterica serovar Poona str 2010K 2244
6 reactions and 11 genes.

1. GTP:alpha-D-glucose-1-phosphate guanylyltransferase (AGPGT)
   D-Glucose 1-phosphate + GTP + H+ → GDP-glucose + Diphosphate  (cytosol)
   Genes: WP_000011576.1 or L095_RS0109030

2. CDP-3,6-dideoxy-D-glucose 2-epimerase (DDOGE)
   CDP-3,6-dideoxy-D-glucose ⇌ CDP-3,6-dideoxy-D-mannose  (cytosol)
   Genes: L095_RS0107745 or WP_000866682.1

3. ADP:glucose-1-phosphate adenylyltransferase (G1PAT)
   ADP + D-Glucose 1-phosphate + H+ ⇌ ADP alpha-D-glucoside(2-) + phosphate  (cytosol)
   Genes: WP_001092259.1

4. Glucose-1-Phosphate Thymidylyltransferase (G1PTT), EC 2.7.7.24
   dTTP + D-Glucose 1-phosphate + H+ → dTDP-glucose(2-) + Diphosphate  (cytosol)
   Genes: WP_023213946.1 or L095_RS0107730

5. DTDPglucose 4, 6-Dehydratase (TDPGDH), EC 4.2.1.46
   dTDP-glucose(2-) → dTDP-4-dehydro-6-deoxy-alpha-D-glucose(2-) + H2O  (cytosol)
   Genes: L095_RS0107735 or WP_000822143.1

6. ATP:D-ribose-5-phosphate 1-phosphotransferase (R5PPT)
   ATP + alpha-D-Ribose 5-phosphate ⇌ ADP + H+ + D-Ribose 1,5-bisphosphate  (cytosol)
   Genes: L095_RS0114345 or WP_000068097.1